# Microbial metabolism in diverse environments - Rhodococcus sp. NyZ502
KEGG pathway rhny01120
Organism: Rhodococcus sp. NyZ502 (Prokaryotes > Bacteria > Actinomycetota > Rhodococcus)
Derived from the reference map by orthology, which does not show that the pathway is active here.
Only part of this genome's gene assignments is listed here.
Class: Pathway map

Pentose phosphate pathway, oxidative phase, glucose-6P => ribulose-5P (module M00006, complete in this genome):
Step 1: beta-D-Glucose 6-phosphate <=> D-Glucono-1,5-lactone 6-phosphate. beta-D-Glucose 6-phosphate + NADP+ <=> D-Glucono-1,5-lactone 6-phosphate + NADPH + H+ (R02736, EC 1.1.1.363, 1.1.1.49). Catalysed by glucose-6-phosphate 1-dehydrogenase: zwf (ACBG85_14270). Alternatively: beta-D-Glucose 6-phosphate + NAD+ <=> D-Glucono-1,5-lactone 6-phosphate + NADH + H+ (R10907, EC 1.1.1.363). Catalysed by glucose-6-phosphate 1-dehydrogenase: zwf.
Step 2: D-Glucono-1,5-lactone 6-phosphate <=> 6-Phospho-D-gluconate. D-Glucono-1,5-lactone 6-phosphate + H2O <=> 6-Phospho-D-gluconate (R02035, EC 3.1.1.31). Catalysed by 6-phosphogluconolactonase: pgl (ACBG85_14260).
Step 3: 6-Phospho-D-gluconate <=> D-Ribulose 5-phosphate. 6-Phospho-D-gluconate + NADP+ <=> D-Ribulose 5-phosphate + CO2 + NADPH + H+ (R01528, EC 1.1.1.44). Catalysed by 6-phosphogluconate dehydrogenase: gnd (ACBG85_00015), gndA (ACBG85_14560). Alternatively: 6-Phospho-D-gluconate + NAD+ <=> D-Ribulose 5-phosphate + CO2 + NADH + H+ (R10221, EC 1.1.1.343). Catalysed by 6-phosphogluconate dehydrogenase: gnd, gndA.

Benzoate degradation, benzoate => catechol / methylbenzoate => methylcatechol (module M00551, complete in this genome):
Step 1: Benzoate <=> (1R,6S)-1,6-Dihydroxycyclohexa-2,4-diene-1-carboxylate. Benzoate + NADH + H+ + Oxygen <=> (1R,6S)-1,6-Dihydroxycyclohexa-2,4-diene-1-carboxylate + NAD+ (R05621, EC 1.14.12.10). Catalysed by benzoate/toluate 1,2-dioxygenase subunit alpha: benA (ACBG85_25905); benzoate/toluate 1,2-dioxygenase subunit beta: benB (ACBG85_25910); benzoate/toluate 1,2-dioxygenase reductase component: benC (ACBG85_25915).
Step 2: (1R,6S)-1,6-Dihydroxycyclohexa-2,4-diene-1-carboxylate <=> Catechol. Reaction R00813.
Step 3: New starting compound: Toluate <=> cis-1,2-Dihydroxy-4-methylcyclohexa-3,5-diene-1-carboxylate. Toluate + Oxygen + NADH + H+ <=> cis-1,2-Dihydroxy-4-methylcyclohexa-3,5-diene-1-carboxylate + NAD+ (R05290, EC 1.14.12.-). Catalysed by benzoate/toluate 1,2-dioxygenase subunit alpha: benA; benzoate/toluate 1,2-dioxygenase subunit beta: benB; benzoate/toluate 1,2-dioxygenase reductase component: benC.
Step 4: cis-1,2-Dihydroxy-4-methylcyclohexa-3,5-diene-1-carboxylate <=> 4-Methylcatechol. Reaction R05292.
Step 5: New starting compound: o-Toluate <=> 1,2-Dihydroxy-6-methylcyclohexa-3,5-dienecarboxylate. o-Toluate + Oxygen + NADH + H+ <=> 1,2-Dihydroxy-6-methylcyclohexa-3,5-dienecarboxylate + NAD+ (R05428, EC 1.14.12.-). Catalysed by benzoate/toluate 1,2-dioxygenase subunit alpha: benA; benzoate/toluate 1,2-dioxygenase subunit beta: benB; benzoate/toluate 1,2-dioxygenase reductase component: benC.
Step 6: 1,2-Dihydroxy-6-methylcyclohexa-3,5-dienecarboxylate <=> 2,3-Dihydroxytoluene. Reaction R05314.
Step 7: New starting compound: m-Methylbenzoate <=> 1,6-Dihydroxy-5-methylcyclohexa-2,4-dienecarboxylate. m-Methylbenzoate + NADH + Oxygen + H+ <=> 1,6-Dihydroxy-5-methylcyclohexa-2,4-dienecarboxylate + NAD+ (R05665, EC 1.14.12.-). Catalysed by benzoate/toluate 1,2-dioxygenase subunit alpha: benA; benzoate/toluate 1,2-dioxygenase subunit beta: benB; benzoate/toluate 1,2-dioxygenase reductase component: benC.
Step 8: 1,6-Dihydroxy-5-methylcyclohexa-2,4-dienecarboxylate <=> 2,3-Dihydroxytoluene. Reaction R05309.

Pentose phosphate pathway, non-oxidative phase, fructose-6P => ribose-5P (module M00007, complete in this genome):
Step 1: D-Fructose 6-phosphate + D-Glyceraldehyde 3-phosphate <=> D-Erythrose 4-phosphate + D-Xylulose 5-phosphate (R01067, EC 2.2.1.1). Catalysed by transketolase: tkt (ACBG85_14280).
Step 2: D-Erythrose 4-phosphate + D-Fructose 6-phosphate <=> Sedoheptulose 7-phosphate + D-Glyceraldehyde 3-phosphate. Sedoheptulose 7-phosphate + D-Glyceraldehyde 3-phosphate <=> D-Erythrose 4-phosphate + D-Fructose 6-phosphate (R08575, EC 2.2.1.2). Catalysed by transaldolase: tal (ACBG85_14275).
Step 3: Sedoheptulose 7-phosphate + D-Glyceraldehyde 3-phosphate <=> D-Ribose 5-phosphate + D-Xylulose 5-phosphate (R01641, EC 2.2.1.1). Catalysed by transketolase: tkt.
Step 4: D-Xylulose 5-phosphate <=> D-Ribulose 5-phosphate. Reaction R01529.
Step 5: D-Ribulose 5-phosphate <=> D-Ribose 5-phosphate. Reaction R01056.

Assimilatory sulfate reduction, sulfate => H2S (module M00176, complete in this genome):
Step 1: Sulfate <=> Adenylyl sulfate. ATP + Sulfate <=> Diphosphate + Adenylyl sulfate (R00529, EC 2.7.7.4). Catalysed by bifunctional enzyme CysN/CysC: cysC (ACBG85_00765), cysN (ACBG85_08250), cysC (ACBG85_18665); sulfate adenylyltransferase subunit 1: ACBG85_17665; sulfate adenylyltransferase subunit 2: cysD (ACBG85_00770), cysD (ACBG85_08245), cysD (ACBG85_17660), cysD (ACBG85_18670).
Step 2: Adenylyl sulfate <=> 3'-Phosphoadenylyl sulfate. ATP + Adenylyl sulfate <=> ADP + 3'-Phosphoadenylyl sulfate (R00509, EC 2.7.1.25). Catalysed by bifunctional enzyme CysN/CysC: cysC, cysN.
Step 3: 3'-Phosphoadenylyl sulfate <=> Sulfite. Reaction R02021.
Step 4: Sulfite <=> Hydrogen sulfide. Reaction R00858 or R00859.

Pentose phosphate pathway (Pentose phosphate cycle) (module M00004, partly present):
Step 1: beta-D-Glucose 6-phosphate <=> D-Glucono-1,5-lactone 6-phosphate. Reaction R02736 (zwf), as in step 1 of module M00006. Alternatively: Reaction R10907 (zwf), as in step 1 of module M00006.
Step 2: D-Glucono-1,5-lactone 6-phosphate <=> 6-Phospho-D-gluconate. Reaction R02035 (pgl), as in step 2 of module M00006.
Step 3: 6-Phospho-D-gluconate <=> D-Ribulose 5-phosphate. Reaction R01528 (gnd, gndA), as in step 3 of module M00006. Alternatively: Reaction R10221 (gnd, gndA), as in step 3 of module M00006.
Step 4: D-Ribulose 5-phosphate <=> D-Xylulose 5-phosphate. Reaction R01529.
Step 5: From the product of step 3: D-Ribulose 5-phosphate <=> D-Ribose 5-phosphate. Reaction R01056.
Step 6: D-Ribose 5-phosphate + D-Xylulose 5-phosphate <=> Sedoheptulose 7-phosphate + D-Glyceraldehyde 3-phosphate. Reaction R01641 (tkt), as in step 3 of module M00007.
Step 7: Sedoheptulose 7-phosphate + D-Glyceraldehyde 3-phosphate <=> D-Erythrose 4-phosphate + D-Fructose 6-phosphate. Reaction R08575 (tal), as in step 2 of module M00007.
Step 8: D-Erythrose 4-phosphate + D-Xylulose 5-phosphate <=> D-Fructose 6-phosphate + D-Glyceraldehyde 3-phosphate. Reaction R01067 (tkt), as in step 1 of module M00007.
Step 9: D-Fructose 6-phosphate <=> alpha-D-Glucose 6-phosphate. alpha-D-Glucose 6-phosphate <=> D-Fructose 6-phosphate (R13199, EC 5.3.1.9). Catalysed by glucose-6-phosphate isomerase: pgi (ACBG85_21155).
Step 10: alpha-D-Glucose 6-phosphate <=> beta-D-Glucose 6-phosphate (R02739, EC 5.3.1.9). Catalysed by glucose-6-phosphate isomerase: pgi.

Reductive pentose phosphate cycle (Calvin cycle) (module M00165, partly present):
Step 1: CO2 + D-Ribulose 1,5-bisphosphate <=> 3-Phospho-D-glycerate. Reaction R00024.
Step 2: 3-Phospho-D-glycerate <=> 3-Phospho-D-glyceroyl phosphate. ATP + 3-Phospho-D-glycerate <=> ADP + 3-Phospho-D-glyceroyl phosphate (R01512, EC 2.7.2.3). Catalysed by phosphoglycerate kinase: pgk (ACBG85_14200).
Step 3: 3-Phospho-D-glyceroyl phosphate <=> D-Glyceraldehyde 3-phosphate. D-Glyceraldehyde 3-phosphate + Orthophosphate + NAD+ <=> 3-Phospho-D-glyceroyl phosphate + NADH + H+ (R01061, EC 1.2.1.12). Catalysed by glyceraldehyde 3-phosphate dehydrogenase (phosphorylating): gap (ACBG85_14195), gap (ACBG85_22290).
Step 4: D-Glyceraldehyde 3-phosphate <=> Glycerone phosphate (R01015, EC 5.3.1.1). Catalysed by triosephosphate isomerase (TIM): tpiA (ACBG85_14205).
Step 5: D-Glyceraldehyde 3-phosphate + Glycerone phosphate <=> D-Fructose 1,6-bisphosphate. D-Fructose 1,6-bisphosphate <=> Glycerone phosphate + D-Glyceraldehyde 3-phosphate (R01068, EC 4.1.2.13). Catalysed by fructose-bisphosphate aldolase, class II: fbaA (ACBG85_07040).
Step 6: D-Fructose 1,6-bisphosphate <=> D-Fructose 6-phosphate. D-Fructose 1,6-bisphosphate + H2O <=> D-Fructose 6-phosphate + Orthophosphate (R00762, EC 3.1.3.11). Catalysed by fructose-1,6-bisphosphatase II: glpX (ACBG85_20165).
Step 7: D-Fructose 6-phosphate + D-Glyceraldehyde 3-phosphate <=> D-Erythrose 4-phosphate + D-Xylulose 5-phosphate. Reaction R01067 (tkt), as in step 1 of module M00007.
Step 8: D-Erythrose 4-phosphate + Glycerone phosphate <=> Sedoheptulose 1,7-bisphosphate. Sedoheptulose 1,7-bisphosphate <=> Glycerone phosphate + D-Erythrose 4-phosphate (R01829, EC 4.1.2.13). Catalysed by fructose-bisphosphate aldolase, class II: fbaA.
Step 9: From the product of step 7: D-Erythrose 4-phosphate + D-Fructose 6-phosphate <=> Sedoheptulose 7-phosphate + D-Glyceraldehyde 3-phosphate. Reaction R08575 (tal), as in step 2 of module M00007.
Step 10: From the product of step 8: Sedoheptulose 1,7-bisphosphate <=> Sedoheptulose 7-phosphate. Reaction R01845.
Step 11: Sedoheptulose 7-phosphate + D-Glyceraldehyde 3-phosphate <=> D-Ribose 5-phosphate + D-Xylulose 5-phosphate. Reaction R01641 (tkt), as in step 3 of module M00007.
Step 12: D-Ribose 5-phosphate <=> D-Ribulose 5-phosphate. Reaction R01056.
Step 13: From the product of step 11: D-Xylulose 5-phosphate <=> D-Ribulose 5-phosphate. Reaction R01529.
Step 14: D-Ribulose 5-phosphate <=> D-Ribulose 1,5-bisphosphate. Reaction R01523.

Catechol ortho-cleavage, catechol => 3-oxoadipate (module M00568, partly present):
Step 1: Catechol <=> cis,cis-Muconate. Catechol + Oxygen <=> cis,cis-Muconate (R00817, EC 1.13.11.1). Catalysed by catechol 1,2-dioxygenase: catA (ACBG85_25880).
Step 2: cis,cis-Muconate <=> (S)-5-Oxo-2,5-dihydrofuran-2-acetate. Reaction R06989.
Step 3: (S)-5-Oxo-2,5-dihydrofuran-2-acetate <=> 2-Oxo-2,3-dihydrofuran-5-acetate (R06990, EC 5.3.3.4). Catalysed by muconolactone D-isomerase: catC (ACBG85_25870).
Step 4: 2-Oxo-2,3-dihydrofuran-5-acetate <=> 3-Oxoadipate. 2-Oxo-2,3-dihydrofuran-5-acetate + H2O <=> 3-Oxoadipate (R02991, EC 3.1.1.24). Catalysed by 3-oxoadipate enol-lactonase / 4-carboxymuconolactone decarboxylase: pcaD (ACBG85_25090).

Further reactions:
* (R)-Methylmalonyl-CoA <=> Succinyl-CoA (R00833, EC 5.4.99.2). Catalysed by methylmalonyl-CoA mutase: mutA (ACBG85_14495), scpA (ACBG85_14500).
* Acetoacetyl-CoA <=> Acetyl-CoA. 2 Acetyl-CoA <=> CoA + Acetoacetyl-CoA (R00238, EC 2.3.1.16). Catalysed by acetyl-CoA acyltransferase: ACBG85_02215, ACBG85_07085, ACBG85_24215, ACBG85_26910, ACBG85_29355.
* 4-Hydroxy-2-oxopentanoate <=> Pyruvate + Acetaldehyde. Acetaldehyde + Pyruvate <=> 4-Hydroxy-2-oxopentanoate (R00750, EC 4.1.3.39). Catalysed by 4-hydroxy 2-oxovalerate aldolase: dmpG (ACBG85_04080), dmpG (ACBG85_27640).
* Phosphoenolpyruvate <=> Oxaloacetate. Orthophosphate + Oxaloacetate <=> H2O + Phosphoenolpyruvate + CO2 (R00345, EC 4.1.1.31). Catalysed by phosphoenolpyruvate carboxylase: ppc (ACBG85_14220).
* Pyruvate <=> Oxaloacetate. ATP + Pyruvate + HCO3- <=> ADP + Orthophosphate + Oxaloacetate (R00344, EC 6.4.1.1). Catalysed by pyruvate carboxylase: ACBG85_11750.
* Succinate <=> Succinyl-CoA. ATP + Succinate + CoA <=> ADP + Orthophosphate + Succinyl-CoA (R00405, EC 6.2.1.5). Catalysed by succinyl-CoA synthetase alpha subunit: sucD (ACBG85_21120); succinyl-CoA synthetase beta subunit: sucC (ACBG85_21125).
* 2-Oxoglutarate <=> L-Glutamate. L-Glutamate + NADP+ + H2O <=> 2-Oxoglutarate + Ammonia + NADPH + H+ (R00248, EC 1.4.1.4). Catalysed by glutamate dehydrogenase (NADP+): gdhA (ACBG85_18175).
* 5-Aminopentanoate <=> 5-Oxopentanoate. 5-Aminopentanoate + 2-Oxoglutarate <=> 5-Oxopentanoate + L-Glutamate (R02274, EC 2.6.1.48). Catalysed by 4-aminobutyrate aminotransferase / (S)-3-amino-2-methylpropionate transaminase / 5-aminovalerate transaminase: gabT (ACBG85_03090), gabT (ACBG85_25310), gabT (ACBG85_26550).
* Glycine <=> L-Serine. 5,10-Methylenetetrahydrofolate + Glycine + H2O <=> Tetrahydrofolate + L-Serine (R00945, EC 2.1.2.1). Catalysed by glycine hydroxymethyltransferase: glyA (ACBG85_18550), glyA (ACBG85_20225).
* D-Glycerate <=> 2-Phospho-D-glycerate. D-Glycerate + ATP <=> 2-Phospho-D-glycerate + ADP (R08572, EC 2.7.1.165). Catalysed by glycerate 2-kinase: ACBG85_16885.
* 2-Phospho-D-glycerate <=> Phosphoenolpyruvate. 2-Phospho-D-glycerate <=> Phosphoenolpyruvate + H2O (R00658, EC 4.2.1.11). Catalysed by enolase 1/2/3: eno (ACBG85_20390).
* trans-2,3-Dihydroxycinnamate <=> 2-Hydroxy-6-ketononatrienedioate. trans-2,3-Dihydroxycinnamate + Oxygen <=> 2-Hydroxy-6-ketononatrienedioate (R06788, EC 1.13.11.16). Catalysed by 2,3-dihydroxyphenylpropionate 1,2-dioxygenase: ACBG85_01845.
* 2-Hydroxy-6-ketononatrienedioate <=> 2-Hydroxy-2,4-pentadienoate. 2-Hydroxy-6-ketononatrienedioate + H2O <=> 2-Hydroxy-2,4-pentadienoate + Fumarate (R06789, EC 3.7.1.14). Catalysed by 2-hydroxy-6-oxonona-2,4-dienedioate hydrolase: ACBG85_01850.
* Phenylacetic acid <=> Phenylacetyl-CoA. ATP + Phenylacetic acid + CoA <=> AMP + Diphosphate + Phenylacetyl-CoA (R02539, EC 6.2.1.30). Catalysed by phenylacetate-CoA ligase: paaK (ACBG85_26455).
* Phenylacetyl-CoA <=> 2-(1,2-Epoxy-1,2-dihydrophenyl)acetyl-CoA. Phenylacetyl-CoA + Oxygen + NADPH + H+ <=> 2-(1,2-Epoxy-1,2-dihydrophenyl)acetyl-CoA + H2O + NADP+ (R09838, EC 1.14.13.149). Catalysed by ring-1,2-phenylacetyl-CoA epoxidase subunit PaaA: paaA (ACBG85_26480); ring-1,2-phenylacetyl-CoA epoxidase subunit PaaB: paaB (ACBG85_26475); ring-1,2-phenylacetyl-CoA epoxidase subunit PaaC: paaC (ACBG85_26470); ring-1,2-phenylacetyl-CoA epoxidase subunit PaaD: paaD (ACBG85_26465); ring-1,2-phenylacetyl-CoA epoxidase subunit PaaE: paaE (ACBG85_26460).
* 3-Oxoadipyl-CoA <=> Succinyl-CoA. Succinyl-CoA + Acetyl-CoA <=> CoA + 3-Oxoadipyl-CoA (R00829, EC 2.3.1.16). Catalysed by acetyl-CoA acyltransferase: ACBG85_02215, ACBG85_07085, ACBG85_24215, ACBG85_26910, ACBG85_29355.
* Acetyl phosphate <=> Acetyl-CoA. Acetyl-CoA + Orthophosphate <=> CoA + Acetyl phosphate (R00230, EC 2.3.1.8). Catalysed by phosphate acetyltransferase: pta (ACBG85_07360).
* (2S)-Lactyl-2-diphospho-5'-guanosine + 7,8-Didemethyl-8-hydroxy-5-deazariboflavin <=> Coenzyme F420-0. 7,8-Didemethyl-8-hydroxy-5-deazariboflavin + (2S)-Lactyl-2-diphospho-5'-guanosine <=> Coenzyme F420-0 + GMP (R09398, EC 2.7.8.28). Catalysed by LPPG:FO 2-phospho-L-lactate transferase: cofD (ACBG85_10650).
* L-Aspartate 4-semialdehyde <=> L-2,4-Diaminobutanoate. L-Glutamate + L-Aspartate 4-semialdehyde <=> 2-Oxoglutarate + L-2,4-Diaminobutanoate (R06977, EC 2.6.1.76). Catalysed by diaminobutyrate-2-oxoglutarate transaminase: ectB (ACBG85_17855).
* L-2,4-Diaminobutanoate <=> N(gamma)-Acetyldiaminobutyrate. L-2,4-Diaminobutanoate + Acetyl-CoA <=> N(gamma)-Acetyldiaminobutyrate + CoA (R06978, EC 2.3.1.178). Catalysed by L-2,4-diaminobutyric acid acetyltransferase: ectA (ACBG85_17850).
* Acetaldehyde <=> Acetate. Acetaldehyde + NADP+ + H2O <=> Acetate + NADPH + H+ (R00711, EC 1.2.1.-). Catalysed by aldehyde dehydrogenase: adh (ACBG85_09035).
* Succinate + 2-Hydroxy-2,4-pentadienoate <=> 2-Hydroxy-6-oxonona-2,4-diene-1,9-dioate. 2-Hydroxy-2,4-pentadienoate + Succinate <=> 2-Hydroxy-6-oxonona-2,4-diene-1,9-dioate + H2O (R02603, EC 3.7.1.14). Catalysed by 2-hydroxy-6-oxonona-2,4-dienedioate hydrolase: ACBG85_01850.
* Fumarate + Acetoacetate <=> 4-Fumarylacetoacetate. Acetoacetate + Fumarate <=> 4-Fumarylacetoacetate + H2O (R01364, EC 3.7.1.2). Catalysed by fumarylacetoacetase: fahA (ACBG85_22495).
* Pyruvate <=> Phosphoenolpyruvate. ATP + Pyruvate <=> ADP + Phosphoenolpyruvate (R00200, EC 2.7.1.40). Catalysed by pyruvate kinase: pyk (ACBG85_15730).
* Enolpyruvoyl-2-diphospho-5'-guanosine + 7,8-Didemethyl-8-hydroxy-5-deazariboflavin <=> Dehydro coenzyme F420-0. Enolpyruvoyl-2-diphospho-5'-guanosine + 7,8-Didemethyl-8-hydroxy-5-deazariboflavin <=> GMP + Dehydro coenzyme F420-0 (R12648, EC 2.7.8.28). Catalysed by LPPG:FO 2-phospho-L-lactate transferase: cofD.
* Pyruvate <=> Acetyl-CoA. Pyruvate + CoA + NAD+ <=> Acetyl-CoA + CO2 + NADH + H+ (R00209, EC 1.2.1.104). Catalysed by dihydrolipoyl dehydrogenase: lpdA (ACBG85_07700), lpdA (ACBG85_21850), lpdA (ACBG85_23895), lpdA (ACBG85_28710).
* 4-Methylcatechol <=> 3-Methyl-cis,cis-hexadienedioate. 4-Methylcatechol + Oxygen <=> 3-Methyl-cis,cis-hexadienedioate (R05299, EC 1.13.11.1). Catalysed by catechol 1,2-dioxygenase: catA.
* 2-Oxoglutarate <=> Succinyl-CoA. 2-Oxoglutarate + CoA + NAD+ <=> Succinyl-CoA + CO2 + NADH + H+ (R08549, EC 1.2.1.105). Catalysed by dihydrolipoyl dehydrogenase: lpdA.
* 4-Aminobutanoate <=> Succinate semialdehyde. 4-Aminobutanoate + 2-Oxoglutarate <=> Succinate semialdehyde + L-Glutamate (R01648, EC 2.6.1.19). Catalysed by 4-aminobutyrate aminotransferase / (S)-3-amino-2-methylpropionate transaminase / 5-aminovalerate transaminase: gabT.
* L-Glutamate <=> L-Glutamyl-tRNA(Glu). tRNA(Glu) + L-Glutamate + ATP <=> L-Glutamyl-tRNA(Glu) + Diphosphate + AMP (R05578, EC 6.1.1.17). Catalysed by glutamyl-tRNA synthetase: gluQRS (ACBG85_01955), gltX (ACBG85_11635).
* 5-Aminolevulinate <=> Porphobilinogen. 2 5-Aminolevulinate <=> Porphobilinogen + 2 H2O (R00036, EC 4.2.1.24). Catalysed by porphobilinogen synthase: hemB (ACBG85_08200).
* Porphobilinogen <=> Hydroxymethylbilane. 4 Porphobilinogen + H2O <=> Hydroxymethylbilane + 4 Ammonia (R00084, EC 2.5.1.61). Catalysed by hydroxymethylbilane synthase: hemC (ACBG85_08190).
* Hydroxymethylbilane <=> Uroporphyrinogen III. Hydroxymethylbilane <=> Uroporphyrinogen III + H2O (R03165, EC 4.2.1.75). Catalysed by uroporphyrinogen III methyltransferase / synthase: ACBG85_08195.
* Uroporphyrinogen III <=> Precorrin 2. 2 S-Adenosyl-L-methionine + Uroporphyrinogen III <=> 2 S-Adenosyl-L-homocysteine + Precorrin 2 (R03194, EC 2.1.1.107). Catalysed by uroporphyrin-III C-methyltransferase / precorrin-2 dehydrogenase / sirohydrochlorin ferrochelatase: cobA (ACBG85_12310); uroporphyrinogen III methyltransferase / synthase: ACBG85_08195.
* Precorrin 2 <=> Sirohydrochlorin. Precorrin 2 + NAD+ <=> Sirohydrochlorin + NADH + H+ (R03947, EC 1.3.1.76). Catalysed by uroporphyrin-III C-methyltransferase / precorrin-2 dehydrogenase / sirohydrochlorin ferrochelatase: cobA.
* Isocitrate <=> Glyoxylate. Isocitrate <=> Succinate + Glyoxylate (R00479, EC 4.1.3.1). Catalysed by isocitrate/methylisocitrate lyase: aceA (ACBG85_07855).
* L-Serine <=> O-Acetyl-L-serine. L-Serine + Acetyl-CoA <=> O-Acetyl-L-serine + CoA (R00586, EC 2.3.1.30). Catalysed by serine O-acetyltransferase: epsC (ACBG85_05390).
* L-Serine <=> 5,10-Methylenetetrahydromethanopterin. L-Serine + 5,6,7,8-Tetrahydromethanopterin <=> 5,10-Methylenetetrahydromethanopterin + Glycine + H2O (R09099, EC 2.1.2.1). Catalysed by glycine hydroxymethyltransferase: glyA.
* alpha-D-Glucose 6-phosphate <=> beta-D-Fructose 6-phosphate (R02740, EC 5.3.1.9). Catalysed by glucose-6-phosphate isomerase: pgi.
* Toluate <=> cis-1,2-Dihydroxy-4-methylcyclohexa-3,5-diene-1-carboxylate. Toluate + Oxygen + NADPH + H+ <=> cis-1,2-Dihydroxy-4-methylcyclohexa-3,5-diene-1-carboxylate + NADP+ (R05291, EC 1.14.12.-). Catalysed by benzoate/toluate 1,2-dioxygenase subunit alpha: benA; benzoate/toluate 1,2-dioxygenase subunit beta: benB; benzoate/toluate 1,2-dioxygenase reductase component: benC.
* 3,4-Dihydroxybenzoate <=> 3-Carboxy-cis,cis-muconate. 3,4-Dihydroxybenzoate + Oxygen <=> 3-Carboxy-cis,cis-muconate (R01631, EC 1.13.11.3). Catalysed by protocatechuate 3,4-dioxygenase, alpha subunit: pcaG (ACBG85_25080); protocatechuate 3,4-dioxygenase, beta subunit: pcaH (ACBG85_25075).
* Benzoate <=> (1R,6S)-1,6-Dihydroxycyclohexa-2,4-diene-1-carboxylate. Benzoate + NADPH + H+ + Oxygen <=> (1R,6S)-1,6-Dihydroxycyclohexa-2,4-diene-1-carboxylate + NADP+ (R05622, EC 1.14.12.10). Catalysed by benzoate/toluate 1,2-dioxygenase subunit alpha: benA; benzoate/toluate 1,2-dioxygenase subunit beta: benB; benzoate/toluate 1,2-dioxygenase reductase component: benC.
* D-Gluconic acid <=> 6-Phospho-D-gluconate. ATP + D-Gluconic acid <=> ADP + 6-Phospho-D-gluconate (R01737, EC 2.7.1.12). Catalysed by gluconokinase: ACBG85_25240.
* 3-Oxopimeloyl-CoA <=> Glutaryl-CoA. 3-Oxopimeloyl-CoA + CoA <=> Glutaryl-CoA + Acetyl-CoA (R05586, EC 2.3.1.16). Catalysed by acetyl-CoA acyltransferase: ACBG85_02215, ACBG85_07085, ACBG85_24215, ACBG85_26910, ACBG85_29355.
* Urate <=> 5-Hydroxyisourate. Urate + Oxygen + H2O <=> 5-Hydroxyisourate + Hydrogen peroxide (R02106, EC 1.7.3.3). Catalysed by urate oxidase: pucL (ACBG85_10455).
* 5-Hydroxyisourate <=> 5-Hydroxy-2-oxo-4-ureido-2,5-dihydro-1H-imidazole-5-carboxylate. 5-Hydroxyisourate + H2O <=> 5-Hydroxy-2-oxo-4-ureido-2,5-dihydro-1H-imidazole-5-carboxylate (R06601, EC 3.5.2.17). Catalysed by 5-hydroxyisourate hydrolase: uraH (ACBG85_10460).
* (S)-Allantoin <=> Allantoate. (S)-Allantoin + H2O <=> Allantoate (R02425, EC 3.5.2.5). Catalysed by allantoinase: puuE (ACBG85_22700).
* Allantoate <=> (S)-Ureidoglycolate + Urea. Allantoate + H2O <=> (S)-Ureidoglycolate + Urea (R02422, EC 3.5.3.4). Catalysed by allantoicase: alc (ACBG85_22705).
* (S)-Allantoin <=> (R)(-)-Allantoin (R03925, EC 5.1.99.3). Catalysed by allantoin racemase: ACBG85_22655.
* 1,3,7-Trimethyluric acid <=> 3,6,8-Trimethylallantoin. 1,3,7-Trimethyluric acid + Oxygen + 2 H2O <=> 3,6,8-Trimethylallantoin + CO2 + Hydrogen peroxide (R07981, EC 1.7.3.3). Catalysed by urate oxidase: pucL.
* Acrylic acid <=> Propenoyl-CoA. Acetyl-CoA + Acrylic acid <=> Acetate + Propenoyl-CoA (R05509, EC 2.8.3.12). Catalysed by glutaconate CoA-transferase, subunit B: ACBG85_10290.
* Acrylic acid <=> Acrylamide. Acrylic acid + Ammonia <=> Acrylamide + H2O (R05551, EC 3.5.1.4). Catalysed by amidase: ACBG85_17570.
* Acrylamide <=> Acrylonitrile. Acrylamide <=> Acrylonitrile + H2O (R05379, EC 4.2.1.84). Catalysed by nitrile hydratase subunit alpha: nthA (ACBG85_28550); nitrile hydratase subunit beta: nthB (ACBG85_28555).
* O-Phospho-L-serine <=> L-Serine. O-Phospho-L-serine + H2O <=> L-Serine + Orthophosphate (R00582, EC 3.1.3.3). Catalysed by phosphoserine phosphatase: serB (ACBG85_11405).
* D-Fructose 1-phosphate <=> Glycerone phosphate. D-Fructose 1-phosphate <=> Glycerone phosphate + D-Glyceraldehyde (R02568, EC 4.1.2.13). Catalysed by fructose-bisphosphate aldolase, class II: fbaA.
* beta-D-Glucose <=> beta-D-Glucose 6-phosphate. Polyphosphate + beta-D-Glucose <=> Polyphosphate + beta-D-Glucose 6-phosphate (R02187, EC 2.7.1.63). Catalysed by polyphosphate glucokinase: ppgK (ACBG85_13315).
* alpha-D-Glucose <=> alpha-D-Glucose 6-phosphate. Polyphosphate + alpha-D-Glucose <=> Polyphosphate + alpha-D-Glucose 6-phosphate (R02189, EC 2.7.1.63). Catalysed by polyphosphate glucokinase: ppgK.
* D-Glucose 1-phosphate <=> alpha-D-Glucose 6-phosphate (R00959, EC 5.4.2.2). Catalysed by phosphoglucomutase: pgm (ACBG85_11250).
* myo-Inositol <=> 2,4,6/3,5-Pentahydroxycyclohexanone. myo-Inositol + NAD+ <=> 2,4,6/3,5-Pentahydroxycyclohexanone + NADH + H+ (R01183, EC 1.1.1.18). Catalysed by myo-inositol 2-dehydrogenase / D-chiro-inositol 1-dehydrogenase: ACBG85_10165.
* 2-Deoxy-5-keto-D-gluconic acid <=> 2-Deoxy-5-keto-D-gluconic acid 6-phosphate. 2-Deoxy-5-keto-D-gluconic acid + ATP <=> 2-Deoxy-5-keto-D-gluconic acid 6-phosphate + ADP (R05661, EC 2.7.1.92). Catalysed by 5-dehydro-2-deoxygluconokinase: iolC (ACBG85_10085).
* Cholesterol <=> Cholest-4-en-3-one. Cholesterol + Oxygen <=> Cholest-4-en-3-one + Hydrogen peroxide (R01459, EC 1.1.3.6). Catalysed by cholesterol oxidase: ACBG85_13430.
* Delta4-Dafachronic acid <=> (25S)-3-Oxocholest-4-en-26-oyl-CoA. ATP + Delta4-Dafachronic acid + CoA <=> AMP + Diphosphate + (25S)-3-Oxocholest-4-en-26-oyl-CoA (R10770, EC 6.2.1.42). Catalysed by 3-oxocholest-4-en-26-oate---CoA ligase: ACBG85_04640.
* (25R)-3-Oxocholest-4-en-26-oate <=> (25R)-3-Oxocholest-4-en-26-oyl-CoA. (25R)-3-Oxocholest-4-en-26-oate + ATP + CoA <=> (25R)-3-Oxocholest-4-en-26-oyl-CoA + AMP + Diphosphate (R13461, EC 6.2.1.42). Catalysed by 3-oxocholest-4-en-26-oate---CoA ligase: ACBG85_04640.
* L-Homoserine <=> O-Phospho-L-homoserine. ATP + L-Homoserine <=> ADP + O-Phospho-L-homoserine (R01771, EC 2.7.1.39). Catalysed by homoserine kinase: thrB (ACBG85_18580).
* O-Phospho-L-homoserine <=> L-Threonine. O-Phospho-L-homoserine + H2O <=> L-Threonine + Orthophosphate (R01466, EC 4.2.3.1). Catalysed by threonine synthase: thrC (ACBG85_18585).
* Androstenedione <=> Androsta-1,4-diene-3,17-dione. Androstenedione + Acceptor <=> Androsta-1,4-diene-3,17-dione + Reduced acceptor (R09884, EC 1.3.99.4). Catalysed by 3-oxosteroid 1-dehydrogenase: kstD (ACBG85_04060).
* 3,4-Dihydroxy-9,10-secoandrosta-1,3,5(10)-triene-9,17-dione <=> 3-Hydroxy-5,9,17-trioxo-4,5:9,10-disecoandrosta-1(10),2-dien-4-oate. 3,4-Dihydroxy-9,10-secoandrosta-1,3,5(10)-triene-9,17-dione + Oxygen <=> 3-Hydroxy-5,9,17-trioxo-4,5:9,10-disecoandrosta-1(10),2-dien-4-oate (R04597, EC 1.13.11.25). Catalysed by 3,4-dihydroxy-9,10-secoandrosta-1,3,5(10)-triene-9,17-dione 4,5-dioxygenase: hsaC (ACBG85_04155), bphC (ACBG85_06870), bphC (ACBG85_24470).
* LL-2,6-Diaminoheptanedioate <=> meso-2,6-Diaminoheptanedioate (R02735, EC 5.1.1.7). Catalysed by diaminopimelate epimerase: dapF (ACBG85_13075).
* 2-Carboxy-2,5-dihydro-5-oxofuran-2-acetate <=> 3-Carboxy-cis,cis-muconate (R03307, EC 5.5.1.2). Catalysed by 3-carboxy-cis,cis-muconate cycloisomerase: pcaB (ACBG85_25085).
* 2-Carboxy-2,5-dihydro-5-oxofuran-2-acetate <=> 2-Oxo-2,3-dihydrofuran-5-acetate. 2-Carboxy-2,5-dihydro-5-oxofuran-2-acetate <=> 2-Oxo-2,3-dihydrofuran-5-acetate + CO2 (R03470, EC 4.1.1.44). Catalysed by 3-oxoadipate enol-lactonase / 4-carboxymuconolactone decarboxylase: pcaD.
* 7-Methyl-3-oxo-6-octenoyl-CoA <=> 5-Methylhex-4-enoyl-CoA + Acetyl-CoA. 7-Methyl-3-oxo-6-octenoyl-CoA + CoA <=> 5-Methylhex-4-enoyl-CoA + Acetyl-CoA (R08091, EC 2.3.1.16). Catalysed by acetyl-CoA acyltransferase: ACBG85_02215, ACBG85_07085, ACBG85_24215, ACBG85_26910, ACBG85_29355.
* 5-Methyl-3-oxo-4-hexenoyl-CoA <=> 3-Methylcrotonyl-CoA. 5-Methyl-3-oxo-4-hexenoyl-CoA + CoA <=> 3-Methylcrotonyl-CoA + Acetyl-CoA (R08095, EC 2.3.1.16). Catalysed by acetyl-CoA acyltransferase: ACBG85_02215, ACBG85_07085, ACBG85_24215, ACBG85_26910, ACBG85_29355.
* O-Phospho-L-serine <=> 3-Phosphonooxypyruvate. O-Phospho-L-serine + 2-Oxoglutarate <=> 3-Phosphonooxypyruvate + L-Glutamate (R04173, EC 2.6.1.52). Catalysed by phosphoserine aminotransferase: serC (ACBG85_21965).
* 2,3,4,5-Tetrahydrodipicolinate <=> (2S,4S)-4-Hydroxy-2,3,4,5-tetrahydrodipicolinate. 2,3,4,5-Tetrahydrodipicolinate + NAD+ + H2O <=> (2S,4S)-4-Hydroxy-2,3,4,5-tetrahydrodipicolinate + NADH + H+ (R04198, EC 1.17.1.8). Catalysed by 4-hydroxy-tetrahydrodipicolinate reductase: dapB (ACBG85_12700).
* 2,3,4,5-Tetrahydrodipicolinate <=> (2S,4S)-4-Hydroxy-2,3,4,5-tetrahydrodipicolinate. 2,3,4,5-Tetrahydrodipicolinate + NADP+ + H2O <=> (2S,4S)-4-Hydroxy-2,3,4,5-tetrahydrodipicolinate + NADPH + H+ (R04199, EC 1.17.1.8). Catalysed by 4-hydroxy-tetrahydrodipicolinate reductase: dapB.
* 2,3,4,5-Tetrahydrodipicolinate <=> N-Succinyl-2-L-amino-6-oxoheptanedioate. Succinyl-CoA + 2,3,4,5-Tetrahydrodipicolinate + H2O <=> CoA + N-Succinyl-2-L-amino-6-oxoheptanedioate (R04365, EC 2.3.1.117). Catalysed by 2,3,4,5-tetrahydropyridine-2,6-dicarboxylate N-succinyltransferase: dapD (ACBG85_19825).
* Benzoylacetyl-CoA <=> Benzoyl-CoA. Benzoylacetyl-CoA + CoA <=> Benzoyl-CoA + Acetyl-CoA (R05506, EC 2.3.1.16). Catalysed by acetyl-CoA acyltransferase: ACBG85_02215, ACBG85_07085, ACBG85_24215, ACBG85_26910, ACBG85_29355.
* 3-(2,3-Dihydroxyphenyl)propanoate <=> 2-Hydroxy-6-oxonona-2,4-diene-1,9-dioate. 3-(2,3-Dihydroxyphenyl)propanoate + Oxygen <=> 2-Hydroxy-6-oxonona-2,4-diene-1,9-dioate (R04376, EC 1.13.11.16). Catalysed by 2,3-dihydroxyphenylpropionate 1,2-dioxygenase: ACBG85_01845.
* 4-Chlorocatechol <=> 3-Chloro-cis,cis-muconate. 4-Chlorocatechol + Oxygen <=> 3-Chloro-cis,cis-muconate (R04258, EC 1.13.11.1). Catalysed by catechol 1,2-dioxygenase: catA.
* Urea-1-carboxylate <=> CO2. Urea-1-carboxylate + H2O <=> 2 CO2 + 2 Ammonia (R00005, EC 3.5.1.54). Catalysed by allophanate hydrolase: atzF (ACBG85_07730).
* Phenylacetonitrile <=> 2-Phenylacetamide. Phenylacetonitrile + H2O <=> 2-Phenylacetamide (R07854, EC 4.2.1.84). Catalysed by nitrile hydratase subunit alpha: nthA; nitrile hydratase subunit beta: nthB.
* 2-Phenylacetamide <=> Phenylacetic acid. 2-Phenylacetamide + H2O <=> Phenylacetic acid + Ammonia (R02540, EC 3.5.1.4). Catalysed by amidase: ACBG85_17570.
* Bromoxynil <=> 3,5-Dibromo-4-hydroxybenzamide. Bromoxynil + H2O <=> 3,5-Dibromo-4-hydroxybenzamide (R07780, EC 4.2.1.84). Catalysed by nitrile hydratase subunit alpha: nthA; nitrile hydratase subunit beta: nthB.
* Benzonitrile <=> Benzamide. Benzonitrile + H2O <=> Benzamide (R05596, EC 4.2.1.84). Catalysed by nitrile hydratase subunit alpha: nthA; nitrile hydratase subunit beta: nthB.
* Benzamide <=> Benzoate. Benzamide + H2O <=> Benzoate + Ammonia (R05590, EC 3.5.1.4). Catalysed by amidase: ACBG85_17570.
* 2-Fluorobenzoate <=> 2-Fluorocyclohexadiene-cis,cis-1,2-diol-1-carboxylate. 2-Fluorobenzoate + NADH + H+ + Oxygen <=> 2-Fluorocyclohexadiene-cis,cis-1,2-diol-1-carboxylate + NAD+ (R08100, EC 1.14.12.10). Catalysed by benzoate/toluate 1,2-dioxygenase subunit alpha: benA; benzoate/toluate 1,2-dioxygenase subunit beta: benB; benzoate/toluate 1,2-dioxygenase reductase component: benC.
* 2-Fluorobenzoate <=> 6-Fluorocyclohexadiene-cis,cis-1,2-diol-1-carboxylate. 2-Fluorobenzoate + NADH + H+ + Oxygen <=> 6-Fluorocyclohexadiene-cis,cis-1,2-diol-1-carboxylate + NAD+ (R08101, EC 1.14.12.10). Catalysed by benzoate/toluate 1,2-dioxygenase subunit alpha: benA; benzoate/toluate 1,2-dioxygenase subunit beta: benB; benzoate/toluate 1,2-dioxygenase reductase component: benC.
* 3-Fluorocatechol <=> 2-Fluoro-cis,cis-muconate. 3-Fluorocatechol + Oxygen <=> 2-Fluoro-cis,cis-muconate (R08114, EC 1.13.11.1). Catalysed by catechol 1,2-dioxygenase: catA.
* 4-Fluorocatechol <=> 3-Fluoro-cis,cis-muconate. 4-Fluorocatechol + Oxygen <=> 3-Fluoro-cis,cis-muconate (R08115, EC 1.13.11.1). Catalysed by catechol 1,2-dioxygenase: catA.
* 3-Fluorobenzoate <=> 3-Fluorocyclohexadiene-cis,cis-1,2-diol-1-carboxylate. 3-Fluorobenzoate + NADH + Oxygen + H+ <=> 3-Fluorocyclohexadiene-cis,cis-1,2-diol-1-carboxylate + NAD+ (R08108, EC 1.14.12.10). Catalysed by benzoate/toluate 1,2-dioxygenase subunit alpha: benA; benzoate/toluate 1,2-dioxygenase subunit beta: benB; benzoate/toluate 1,2-dioxygenase reductase component: benC.
* 3-Fluorobenzoate <=> 5-Fluorocyclohexadiene-cis,cis-1,2-diol-1-carboxylate. 3-Fluorobenzoate + NADH + H+ + Oxygen <=> 5-Fluorocyclohexadiene-cis,cis-1,2-diol-1-carboxylate + NAD+ (R08109, EC 1.14.12.10). Catalysed by benzoate/toluate 1,2-dioxygenase subunit alpha: benA; benzoate/toluate 1,2-dioxygenase subunit beta: benB; benzoate/toluate 1,2-dioxygenase reductase component: benC.
* 4-Fluorobenzoate <=> 4-Fluorocyclohexadiene-cis,cis-1,2-diol-1-carboxylate. 4-Fluorobenzoate + NADH + H+ + Oxygen <=> 4-Fluorocyclohexadiene-cis,cis-1,2-diol-1-carboxylate + NAD+ (R08110, EC 1.14.12.10). Catalysed by benzoate/toluate 1,2-dioxygenase subunit alpha: benA; benzoate/toluate 1,2-dioxygenase subunit beta: benB; benzoate/toluate 1,2-dioxygenase reductase component: benC.
* Tetrachlorocatechol <=> Tetrachloro-cis,cis-muconate. Tetrachlorocatechol + Oxygen <=> Tetrachloro-cis,cis-muconate (R09134, EC 1.13.11.1). Catalysed by catechol 1,2-dioxygenase: catA.
* 1D-chiro-Inositol <=> 1-Keto-D-chiro-inositol. 1D-chiro-Inositol + NAD+ <=> 1-Keto-D-chiro-inositol + NADH + H+ (R09951, EC 1.1.1.369). Catalysed by myo-inositol 2-dehydrogenase / D-chiro-inositol 1-dehydrogenase: ACBG85_10165.
* 3,24-Dioxocholest-4-en-26-oyl-CoA <=> 3-Oxochol-4-en-24-oyl-CoA. 3,24-Dioxocholest-4-en-26-oyl-CoA + CoA <=> 3-Oxochol-4-en-24-oyl-CoA + Propanoyl-CoA (R13467, EC 2.3.1.16). Catalysed by acetyl-CoA acyltransferase: ACBG85_02215, ACBG85_07085, ACBG85_24215, ACBG85_26910, ACBG85_29355.
* 3,22-Dioxochol-4-en-24-oyl-CoA <=> 3-Oxopregnene-20-carboxyl-CoA. 3,22-Dioxochol-4-en-24-oyl-CoA + CoA <=> 3-Oxopregnene-20-carboxyl-CoA + Acetyl-CoA (R13471, EC 2.3.1.16). Catalysed by acetyl-CoA acyltransferase: ACBG85_02215, ACBG85_07085, ACBG85_24215, ACBG85_26910, ACBG85_29355.
* (2E)-3-[(3aS,4S,5R,7aS)-5-Hydroxy-7a-methyl-1-oxooctahydro-1H-inden-4-yl]prop-2-enoyl-CoA <=> 3-[(3aS,4S,5R,7aS)-5-Hydroxy-7a-methyl-1-oxooctahydro-1H-inden-4-yl]-3-hydroxypropanoyl-CoA. (2E)-3-[(3aS,4S,5R,7aS)-5-Hydroxy-7a-methyl-1-oxooctahydro-1H-inden-4-yl]prop-2-enoyl-CoA + H2O <=> 3-[(3aS,4S,5R,7aS)-5-Hydroxy-7a-methyl-1-oxooctahydro-1H-inden-4-yl]-3-hydroxypropanoyl-CoA (R13477, EC 4.2.1.-). Catalysed by enoyl-CoA hydratase: ACBG85_24570.
* 3-[(3aS,4S,5R,7aS)-5-Hydroxy-7a-methyl-1-oxooctahydro-1H-inden-4-yl]-3-oxopropanoyl-CoA <=> (3aS,4S,5R,7aS)-5-Hydroxy-7a-methyl-1-oxooctahydro-1H-indene-4-carboxyl-CoA + Acetyl-CoA. 3-[(3aS,4S,5R,7aS)-5-Hydroxy-7a-methyl-1-oxooctahydro-1H-inden-4-yl]-3-oxopropanoyl-CoA + CoA <=> (3aS,4S,5R,7aS)-5-Hydroxy-7a-methyl-1-oxooctahydro-1H-indene-4-carboxyl-CoA + Acetyl-CoA (R13479, EC 2.3.1.16). Catalysed by acetyl-CoA acyltransferase: ACBG85_02215, ACBG85_07085, ACBG85_24215, ACBG85_26910, ACBG85_29355.
* (3aS,4S,5R,7aS)-5-Hydroxy-7a-methyl-1-oxooctahydro-1H-indene-4-carboxyl-CoA <=> (7aS)-7a-Methyl-1,5-dioxo-2,3,5,6,7,7a-hexahydro-1H-indene-4-carboxyl-CoA (R13480). Catalysed by acyl-CoA dehydrogenase: ACBG85_04545.
* (3R)-2-(2-carboxyethyl)-3-methyl-6-oxocyclohex-1-ene-1-carboxyl-CoA <=> 9-Carboxy-6-methyl-3,7-dioxononanoyl-CoA. (3R)-2-(2-carboxyethyl)-3-methyl-6-oxocyclohex-1-ene-1-carboxyl-CoA + H2O <=> 9-Carboxy-6-methyl-3,7-dioxononanoyl-CoA (R13482, EC 4.1.-.-). Catalysed by COCHEA-CoA hydrolase alpha subunit: ipdA (ACBG85_04555).
* 9-Carboxy-6-methyl-3,7-dioxononanoyl-CoA <=> 7-Carboxy-4-methyl-5-oxoheptanoyl-CoA. 9-Carboxy-6-methyl-3,7-dioxononanoyl-CoA + CoA <=> 7-Carboxy-4-methyl-5-oxoheptanoyl-CoA + Acetyl-CoA (R13483, EC 2.3.1.16). Catalysed by acetyl-CoA acyltransferase: ACBG85_02215, ACBG85_07085, ACBG85_24215, ACBG85_26910, ACBG85_29355.

Other genes on the map:
* prpB (ACBG85_23925): methylisocitrate lyase [K03417; EC 4.1.3.30]
* sfnG (ACBG85_26300): dimethylsulfone monooxygenase [K17228; EC 1.14.14.35]
* ACBG85_04385: acyl-CoA dehydrogenase family protein [K28221; EC 1.3.99.-]

Modules complete in this genome:
* Ectoine biosynthesis, aspartate => ectoine (M00033)
* Pentose phosphate pathway, oxidative phase, glucose-6P => ribulose-5P (M00006)
* Pentose phosphate pathway, non-oxidative phase, fructose-6P => ribose-5P (M00007)
* Assimilatory sulfate reduction, sulfate => H2S (M00176)
* Benzoate degradation, benzoate => catechol / methylbenzoate => methylcatechol (M00551)
* Phosphate acetyltransferase-acetate kinase pathway, acetyl-CoA => acetate (M00579)
* Methylcitrate cycle (M00982)
